long-chain fatty acid activation in an organism or community that the file does not name
Subsystem of Cecum.out.p_ctg.gfa.seq.fa.len.linear.fa.bin.852 (ParkinsonLab/ChickenGIT_modeling), a genome-scale metabolic model of an organism or community that the file does not name. It holds 33 reactions and 1 gene.

reaction | equation | compartment | EC | gene rule | PMID
Butanoate:CoA ligase (AMP-forming) | ATP + CoA + Butyrate -> H+ + PPi + AMP + Butyryl-CoA | cytosol | 6.2.1.2, 6.2.1.3 | sequence_4_156327_157814 | -
Palmitate:CoA ligase (AMP-forming) | ATP + CoA + Palmitate -> H+ + PPi + AMP + Palmitoyl-CoA | cytosol | 6.2.1.2, 6.2.1.3 | sequence_4_156327_157814 | -
FACOAL140(ISO) | ATP + CoA + fa1 -> PPi + AMP + fa1coa | cytosol | 6.2.1.2, 6.2.1.3 | sequence_4_156327_157814 | -
FACOAL150(anteiso) | ATP + CoA + fa4 -> PPi + AMP + fa4coa | cytosol | 6.2.1.2, 6.2.1.3 | sequence_4_156327_157814 | -
FACOAL150(ISO) | ATP + CoA + fa3 -> PPi + AMP + fa3coa | cytosol | 6.2.1.2, 6.2.1.3 | sequence_4_156327_157814 | -
FACOAL160(ISO) | ATP + CoA + fa6 -> PPi + AMP + fa6coa | cytosol | 6.2.1.2, 6.2.1.3 | sequence_4_156327_157814 | -
FACOAL170(anteiso) | ATP + CoA + fa12 -> PPi + AMP + fa12coa | cytosol | 6.2.1.2, 6.2.1.3 | sequence_4_156327_157814 | -
FACOAL170(ISO) | ATP + CoA + fa11 -> PPi + AMP + fa11coa | cytosol | 6.2.1.2, 6.2.1.3 | sequence_4_156327_157814 | -
acyl-coenzyme A ligase | ATP + CoA + Myristic acid -> H+ + PPi + AMP + Myristoyl-CoA | cytosol | 6.2.1.2, 6.2.1.3 | sequence_4_156327_157814 | -
fatty-acid-CoA ligase (decanoate transport via vectoral Co-A coupling) | ATP [cytosol] + CoA [cytosol] + H+ [extracellular space] + Decanoate [extracellular space] -> 2 H+ [cytosol] + PPi [cytosol] + AMP [cytosol] + Decanoyl-CoA [cytosol] | several | 6.2.1.2, 6.2.1.3 | sequence_4_156327_157814 | -
fatty-acid-CoA ligase (dodecanoate transport via vectoral Co-A coupling) | ATP [cytosol] + CoA [cytosol] + H+ [extracellular space] + ddca [extracellular space] -> 2 H+ [cytosol] + PPi [cytosol] + AMP [cytosol] + Lauroyl-CoA [cytosol] | several | 6.2.1.2, 6.2.1.3 | sequence_4_156327_157814 | -
fatty-acid-CoA ligase (tetradecanoate transport via vectoral Co-A coupling) | ATP [cytosol] + CoA [cytosol] + H+ [extracellular space] + Myristic acid [extracellular space] -> 2 H+ [cytosol] + PPi [cytosol] + AMP [cytosol] + Myristoyl-CoA [cytosol] | several | 6.2.1.2, 6.2.1.3 | sequence_4_156327_157814 | -
fatty-acid-CoA ligase (tetradecenoate transport via vectoral Co-A coupling) | ATP [cytosol] + CoA [cytosol] + H+ [extracellular space] + tetradecenoate [extracellular space] -> H+ [cytosol] + PPi [cytosol] + AMP [cytosol] + Tetradecenoyl-CoA [cytosol] | several | 6.2.1.2, 6.2.1.3 | sequence_4_156327_157814 | -
fatty-acid-CoA ligase (hexadecanoate transport via vectoral Co-A coupling) | ATP [cytosol] + CoA [cytosol] + H+ [extracellular space] + Palmitate [extracellular space] -> 2 H+ [cytosol] + PPi [cytosol] + AMP [cytosol] + Palmitoyl-CoA [cytosol] | several | 6.2.1.2, 6.2.1.3 | sequence_4_156327_157814 | -
fatty-acid-CoA ligase (hexadecenoate transport via vectoral Co-A coupling) | ATP [cytosol] + CoA [cytosol] + H+ [extracellular space] + hexadecenoate [extracellular space] -> H+ [cytosol] + PPi [cytosol] + AMP [cytosol] + Hexadecenoyl-CoA [cytosol] | several | 6.2.1.2, 6.2.1.3 | sequence_4_156327_157814 | -
fatty-acid-CoA ligase (octadecanoate transport via vectoral Co-A coupling) | ATP [cytosol] + CoA [cytosol] + H+ [extracellular space] + ocdca [extracellular space] -> 2 H+ [cytosol] + PPi [cytosol] + AMP [cytosol] + strcoa [cytosol] | several | 6.2.1.2, 6.2.1.3 | sequence_4_156327_157814 | -
fatty-acid-CoA ligase (octadecenoate transport via vectoral Co-A coupling) | ATP [cytosol] + CoA [cytosol] + H+ [extracellular space] + octadecenoate [extracellular space] -> H+ [cytosol] + PPi [cytosol] + AMP [cytosol] + Octadecenoyl-CoA [cytosol] | several | 6.2.1.2, 6.2.1.3 | sequence_4_156327_157814 | -
fatty-acid-CoA ligase (hexanoate transport via vectoral Co-A coupling) | ATP [cytosol] + CoA [cytosol] + H+ [extracellular space] + Hexanoate [extracellular space] -> 2 H+ [cytosol] + PPi [cytosol] + AMP [cytosol] + Hexanoyl-CoA [cytosol] | several | 6.2.1.2, 6.2.1.3 | sequence_4_156327_157814 | -
fatty-acid-CoA ligase (octanoate transport via vectoral Co-A coupling) | ATP [cytosol] + CoA [cytosol] + H+ [extracellular space] + octanoate [extracellular space] -> 2 H+ [cytosol] + PPi [cytosol] + AMP [cytosol] + Octanoyl-CoA [cytosol] | several | 6.2.1.2, 6.2.1.3 | sequence_4_156327_157814 | -
octanoyl-CoA ligase | ATP + CoA + octanoate -> H+ + PPi + AMP + Octanoyl-CoA | cytosol | 6.2.1.2, 6.2.1.3 | sequence_4_156327_157814 | -
fatty-acid--CoA ligase (octadecynoate) | ATP + CoA + octadecynoate -> PPi + AMP + Octadecynoyl-CoA | cytosol | 6.2.1.2, 6.2.1.3 | sequence_4_156327_157814 | -
acyl-coenzyme A ligase | ATP + CoA + ocdca -> H+ + PPi + AMP + strcoa | cytosol | 6.2.1.2, 6.2.1.3 | sequence_4_156327_157814 | -
acyl-coenzyme A ligase | ATP + CoA + ddca -> H+ + PPi + AMP + Lauroyl-CoA | cytosol | 6.2.1.2, 6.2.1.3 | sequence_4_156327_157814 | -
fatty-acid--CoA ligase (decanoate), peroxisomal | ATP + CoA + Decanoate -> H+ + PPi + AMP + Decanoyl-CoA | cytosol | 6.2.1.2, 6.2.1.3 | sequence_4_156327_157814 | -
fatty-acid--CoA ligase (Iso-C16:1) | ATP + CoA + Fatty acid (Iso-C16:1) <-> H+ + PPi + AMP + Iso-C16:1 CoA | cytosol | 6.2.1.2, 6.2.1.3 | sequence_4_156327_157814 | -
fatty-acid--CoA ligase (anteiso-C17:1) | ATP + CoA + Fatty acid (Anteiso-C17:1) <-> H+ + PPi + AMP + Anteiso-C17:1 CoA | cytosol | 6.2.1.2, 6.2.1.3 | sequence_4_156327_157814 | -
fatty-acid--CoA ligase (Iso-C17:1) | ATP + CoA + Fatty acid (Iso-C17:1) <-> H+ + PPi + AMP + Iso-C17:1 CoA | cytosol | 6.2.1.2, 6.2.1.3 | sequence_4_156327_157814 | -
fatty-acid--CoA ligase (Iso-C14:0) | ATP + CoA + fa1 -> PPi + AMP + Iso-C14:0 CoA | cytosol | 6.2.1.2, 6.2.1.3 | sequence_4_156327_157814 | -
fatty-acid--CoA ligase (anteiso-C15:0) | ATP + CoA + fa4 -> PPi + AMP + Anteiso-C15:0 CoA | cytosol | 6.2.1.2, 6.2.1.3 | sequence_4_156327_157814 | -
fatty-acid--CoA ligase (Iso-C15:0) | ATP + CoA + fa3 -> PPi + AMP + Iso-C15:0 CoA | cytosol | 6.2.1.2, 6.2.1.3 | sequence_4_156327_157814 | -
fatty-acid--CoA ligase (Iso-C16:0) | ATP + CoA + fa6 -> PPi + AMP + Iso-C16:0 CoA | cytosol | 6.2.1.2, 6.2.1.3 | sequence_4_156327_157814 | -
fatty-acid--CoA ligase (Iso-C17:0) | ATP + CoA + fa11 -> PPi + AMP + Iso-C17:0 CoA | cytosol | 6.2.1.2, 6.2.1.3 | sequence_4_156327_157814 | -
acyl coa transferase (c18:1(c9)) | ATP + CoA + Oleate -> H+ + PPi + AMP + cis-octadec-9-enoyl-coa | cytosol | 6.2.1.2, 6.2.1.3 | sequence_4_156327_157814 | -